toxoflavin biosynthesis in Phenylobacterium zucineum
Subsystem of Phenylobacterium-zucineum (paromita98/RECONSTRUCTION-OF-GENOME-SCALE-METABOLIC-MODEL), a genome-scale metabolic model of Phenylobacterium zucineum. It holds 5 reactions and 1 gene.

1. GTP 7,8-8,9-dihydrolase (diphosphate-forming) (rxn00300_c0), EC 3.5.4.25
   3 H2O + GTP => 3 H+ + Formate + PPi + 2,5-Diamino-6-(5'-phosphoribosylamino)-4-pyrimidineone  (cytosol)
   Genes: NC_011144_1_3736360_3735278

2. 2,5-Diamino-6-hydroxy-4-(5-phosphoribosylamino)-pyrimidine 2-aminohydrolase (rxn02475_c0), EC 3.5.4.26
   H+ + H2O + 2,5-Diamino-6-(5'-phosphoribosylamino)-4-pyrimidineone => NH3 + 5-Amino-6--5-phosphoribosylaminouracil  (cytosol)

3. 5-amino-6-(5-phosphoribitylamino)uracil:NADP+ 1'-oxidoreductase (rxn02474_c0), EC 1.1.1.193
   NADP + 5-Amino-6--5-phosphoribitylaminouracil <=> H+ + NADPH + 5-Amino-6--5-phosphoribosylaminouracil  (cytosol)

4. 2,5-diamino-6-ribitylamino-4(3H)-pyrimidinone 5'-phosphate deaminase (rxn10506_c0), EC 3.5.4.26
   H+ + H2O + 2,5-diamino-6-ribitylamino-4(3H)-pyrimidinone 5'-phosphate => NH3 + 5-Amino-6--5-phosphoribitylaminouracil  (cytosol)

5. pyrimidine phosphatase (rxn05039_c0), EC 3.1.3.104
   H2O + 5-Amino-6--5-phosphoribitylaminouracil => 4--1-D-Ribitylamino-5-aminouracil + Phosphate  (cytosol)